Exchange in an organism or community that the file does not name
Subsystem of target_model_temp_malcoa (kaist-sbml/gem), a genome-scale metabolic model of an organism or community that the file does not name. It holds 205 reactions.

- 0.002184 phosphatidylethanolamine (diisopentadecanoyl, iso-C15:0) + 0.016297 dGTP + 0.005397 Riboflavin + 4.2e-05 1,2-dipentadecanoyl-sn-glycerol 3-phosphate + 0.08069 L-Cysteine + 0.003062 Nicotinamide adenine dinucleotide - reduced + 0.17554 UTP + 0.000125 phosphatidylinositol (diisoheptadecanoyl, iso-C17:0) + 0.37332 L-Proline + 0.001282 bis-molybdopterin guanine dinucleotide + 0.001682 Triacylglycerol (triisoheptadecanoyl, iso-C17:0) + 0.154187 Glycogen + 0.000349 phosphatidylethanolamine (ditetradecanoyl, n-C14:0) + 0.001026 phosphatidylethanolamine (dihexadec-9enoyl, n-C16:1) + 0.001055 cardiolipin (ante-isotetrapentadecanoyl, ante-iso-C15:0) + 0.002198 Undecaprenyl diphosphate + 0.00416 Triacylglycerol (trihexadecanoyl, n-C16:0) + 0.003933 Triacylglycerol (triante-isopentadecanoyl, ante-iso-C15:0) + 8e-05 phosphatidylinositol (dihexadec-9enoyl, n-C16:1) + 0.019494 1,5-Diaminopentane + 0.000863 1,2-diisohexadecanoyl-sn-glycerol 3-phosphate + 0.002387 Heme A + 0.26691 L-Threonine + 0.000796 Triacylglycerol (triisotetradecanoyl, iso-C14:0) + 0.000307 nickel + 0.022527 Putrescine + 0.005085 S-Adenosyl-L-methionine + 9.8e-05 cardiolipin (tetratetradecanoyl, n-C14:0) + 0.000344 phosphatidylinositol (diisohexadecanoyl, iso-C16:0) + 0.000149 1,2-diisotetradecanoyl-sn-glycerol 3-phosphate + 1.7e-05 phosphatidylinositol (dipentadecanoyl, n-C15:0) + 0.002744 Nicotinamide adenine dinucleotide phosphate + 0.000227 Triacylglycerol (tripentadecanoyl, n-C15:0) + 0.166453 UDPgalactose + 0.003536 glycerol teichoic acid (n=25), unlinked, D-ala substituted + 0.013699 Spermidine + 0.000269 phosphatidylinositol (diante-isoheptadecanoyl, ante-iso-C17:0) + 0.55317 Glycine + 0.011698 [2Fe-2S] iron-sulfur cluster + 0.003997 phosphatidylethanolamine (dihexadecanoyl, n-C16:0) + 0.60978 L-Alanine + 0.001238 cardiolipin (isotetrahexadecanoyl, iso-C16:0) + 0.003536 glycerol teichoic acid (n=25), unlinked, unsubstituted + 0.000314 1,2-diisoheptadecanoyl-sn-glycerol 3-phosphate + 0.010787 lipoate (protein bound) + 0.001616 phosphatidylethanolamine (diisoheptadecanoyl, iso-C17:0) + 0.008253 magnesium + 0.00031 phosphatidylinositol (dihexadecanoyl, n-C16:0) + 0.000676 1,2-diante-isoheptadecanoyl-sn-glycerol 3-phosphate + 0.004614 Triacylglycerol (triisohexadecanoyl, iso-C16:0) + 0.000674 Cu2+ + 0.1418 L-Glutamine + 0.000324 Zinc + 0.18599 L-Aspartate + 0.004952 Calcium + 0.000778 1,2-dihexadecanoyl-sn-glycerol 3-phosphate + 0.00266 Coenzyme A + 0.18343 L-Asparagine + 0.000213 cardiolipin (isotetratetradecanoyl, iso-C14:0) + 0.000425 1,2-diisopentadecanoyl-sn-glycerol 3-phosphate + 0.002592 Flavin adenine dinucleotide oxidized + 0.0002 1,2-dihexadec-9-enoyl-sn-glycerol 3-phosphate + 0.000287 cardiolipin (tetrahexadec-9-enoyl, n-C16:1) + 0.007428 Fe3+ + 0.002273 Triacylglycerol (triisopentadecanoyl, iso-C15:0) + 0.042326 dCTP + 2.4e-05 Co2+ + 5.9e-05 phosphatidylinositol (diisotetradecanoyl, iso-C14:0) + 0.001068 Triacylglycerol (trihexadec-9-enoyl, n-C16:1) + 6.8e-05 1,2-ditetradecanoyl-sn-glycerol 3-phosphate + 0.25085 L-Glutamate + 0.21339 L-Serine + 0.003536 glycerol teichoic acid (n=25), unlinked, glucose substituted + 0.003614 Triacylglycerol (triante-isoheptadecanoyl, ante-iso-C17:0) + 0.00481 Thiamine diphosphate + 0.004581 5,6,7,8-Tetrahydrofolate + 0.00235 molybdopterin guanine dinucleotide + 0.008287 Pyridoxal 5'-phosphate + 0.13521 L-Phenylalanine + 0.0708 L-Lysine + 0.00274 Nicotinamide adenine dinucleotide phosphate - reduced + 0.00446 5,10-Methylenetetrahydrofolate + 0.004433 phosphatidylethanolamine (diisohexadecanoyl, iso-C16:0) + 71.6244 H2O + 0.18569 potassium + 0.000658 Mn2+ + 0.002236 Siroheme + 75.8105 ATP + 0.22152 L-Valine + 0.083227 UDP-N-acetyl-D-glucosamine + 0.004126 Sulfate + 0.004952 Chloride + 0.000293 phosphatidylinositol (diante-isopentadecanoyl, ante-iso-C15:0) + 0.000735 1,2-diante-isopentadecanoyl-sn-glycerol 3-phosphate + 0.008349 Biotin + 0.001116 cardiolipin (tetrahexadecanoyl, n-C16:0) + 0.000764 phosphatidylethanolamine (diisotetradecanoyl, iso-C14:0) + 0.016297 dATP + 0.001286 Adenosylcobalamin + 0.003306 Protoheme + 0.002427 Heme O + 0.000451 cardiolipin (isotetraheptadecanoyl, iso-C17:0) + 0.009842 Spermine + 0.087643 Trehalose + 0.003472 phosphatidylethanolamine (diante-isoheptadecanoyl, ante-iso-C17:0) + 0.00258 Menaquinol 9 + 0.02984 two linked disacharide tetrapeptide murein units (uncrosslinked, middle of chain) + 0.10195 L-Arginine + 0.07991 L-Histidine + 0.12059 L-Methionine + 0.030136 two disacharide linked murein units, tetrapeptide corsslinked tetrapeptide (A2pm->D-ala) (middle of chain) + 7e-06 Molybdate + 2.7e-05 phosphatidylinositol (ditetradecanoyl, n-C14:0) + 0.000169 phosphatidylinositol (diisopentadecanoyl, iso-C15:0) + 0.004185 mycothiol (reduced) + 0.042326 dTTP + 0.00061 cardiolipin (isotetrapentadecanoyl, iso-C15:0) + 0.005849 [4Fe-4S] iron-sulfur cluster + 0.10035 GTP + 0.000218 phosphatidylethanolamine (dipentadecanoyl, n-C15:0) + 0.006388 Fe2+ + 0.003778 phosphatidylethanolamine (diante-isopentadecanoyl, ante-iso-C15:0) + 0.003066 Nicotinamide adenine dinucleotide + 0.03275 L-Tryptophan + 0.13226 CTP + 0.012379 Ammonium + 0.24831 L-Isoleucine + 0.13981 L-Leucine + 0.00097 cardiolipin (ante-isotetraheptadecanoyl, ante-iso-C17:0) + 0.06539 L-Tyrosine + 0.000364 Triacylglycerol (tritetradecanoyl, n-C14:0) + 0.004309 10-Formyltetrahydrofolate + 6.1e-05 cardiolipin (tetrapentadecanoyl, n-C15:0) + 0.004431 5-Methyltetrahydrofolate -> 76.5855 H+ + 0.635847 Diphosphate + 0.24968 UDP + 75.7 ADP + 75.7 Phosphate in the cytoplasm. S. coelicolor biomass objective function - with 75.7 GAM estimate, no gene assigned.
- p-Cresol + p-Cresol -> in the cytoplasm. Sink needed to allow p-Cresol to leave system, no gene assigned.
- 5'-deoxyribose + 5'-deoxyribose -> in the cytoplasm. Sink needed to allow 5'-deoxyribose to leave system, no gene assigned.
- S-Adenosyl-4-methylthio-2-oxobutanoate + S-Adenosyl-4-methylthio-2-oxobutanoate -> in the cytoplasm. Sink needed to allow S-Adenosyl-4-methylthio-2-oxobutanoate to leave system, no gene assigned.
- Dialuric acid + Dialuric acid -> in the cytoplasm. Sink needed to allow dialuric acid to leave system, no gene assigned.
- 1,4-alpha-D-glucan + 1,4-alpha-D-glucan -> in the extracellular. 1,4-alpha-D-glucan exchange, no gene assigned.
- 1,5-Diaminopentane + 1,5-Diaminopentane -> in the extracellular. 1,5-Diaminopentane exchange, no gene assigned.
- 1-alpha-D-Galactosyl-myo-inositol + 1-alpha-D-Galactosyl-myo-inositol -> in the extracellular. 1-alpha-D-Galactosyl-myo-inositol exchange, no gene assigned.
- 2',3'-Cyclic AMP + 2',3'-Cyclic AMP -> in the extracellular. 2',3'-Cyclic AMP exchange, no gene assigned.
- 2',3'-Cyclic CMP + 2',3'-Cyclic CMP -> in the extracellular. 2',3'-Cyclic CMP exchange, no gene assigned.
- 2',3'-Cyclic GMP + 2',3'-Cyclic GMP -> in the extracellular. 2',3'-Cyclic GMP exchange, no gene assigned.
- 2',3'-Cyclic UMP + 2',3'-Cyclic UMP -> in the extracellular. 2',3'-Cyclic UMP exchange, no gene assigned.
- meso-2,6-Diaminoheptanedioate + meso-2,6-Diaminoheptanedioate -> in the extracellular. meso-2,6-Diaminoheptanedioate exchange, no gene assigned.
- 2-Dehydro-3-deoxy-D-gluconate + 2-Dehydro-3-deoxy-D-gluconate -> in the extracellular. 2-Dehydro-3-deoxy-D-gluconate exchange, no gene assigned.
- 3'-AMP + 3'-AMP -> in the extracellular. 3'-AMP exchange, no gene assigned.
- 3'-cmp + 3'-cmp -> in the extracellular. 3'-cmp exchange, no gene assigned.
- 3'-GMP + 3'-GMP -> in the extracellular. 3'-GMP exchange, no gene assigned.
- 3'-UMP + 3'-UMP -> in the extracellular. 3'-UMP exchange, no gene assigned.
- 4-Aminobutanoate + 4-Aminobutanoate -> in the extracellular. 4-Aminobutanoate exchange, no gene assigned.
- 5-Dehydro-D-gluconate + 5-Dehydro-D-gluconate -> in the extracellular. 5-Dehydro-D-gluconate exchange, no gene assigned.
- 5-Methylthio-D-ribose + 5-Methylthio-D-ribose -> in the extracellular. 5-Methylthio-D-ribose exchange, no gene assigned.
- D-Arabinitol + D-Arabinitol -> in the extracellular. D-arabinitol transport via ABC system, no gene assigned.
- Acetate + Acetate -> in the extracellular. Acetate exchange, no gene assigned.
- Acetaldehyde + Acetaldehyde -> in the extracellular. Acetaldehyde exchange, no gene assigned.
- N-Acetyl-D-glucosamine + N-Acetyl-D-glucosamine -> in the extracellular. N-Acetyl-D-glucosamine exchange, no gene assigned.
- O-Acetyl-L-serine + O-Acetyl-L-serine -> in the extracellular. O-Acetyl-L-serine exchange, no gene assigned.
- Adenine + Adenine -> in the extracellular. Adenine exchange, no gene assigned.
- Adenosine + Adenosine -> in the extracellular. Adenosine exchange, no gene assigned.
- Agmatine + Agmatine -> in the extracellular. Agmatine exchange, no gene assigned.
- 2-Oxoglutarate + 2-Oxoglutarate -> in the extracellular. 2-Oxoglutarate exchange, no gene assigned.
- D-Alanyl-D-alanine + D-Alanyl-D-alanine -> in the extracellular. D-Alanyl-D-alanine exchange, no gene assigned.
- beta-Alanine + beta-Alanine -> in the extracellular. beta-Alanine exchange, no gene assigned.
- D-Alanine + D-Alanine -> in the extracellular. D-Alanine exchange, no gene assigned.
- L-Alanine + L-Alanine -> in the extracellular. L-Alanine exchange, no gene assigned.
- Allantoin + Allantoin -> in the extracellular. Allantoin exchange, no gene assigned.
- AMP + AMP -> in the extracellular. AMP exchange, no gene assigned.
- L-Arabinose + L-Arabinose -> in the extracellular. L-Arabinose exchange, no gene assigned.
- L-Arginine + L-Arginine -> in the extracellular. L-Arginine exchange, no gene assigned.
- L-Asparagine + L-Asparagine -> in the extracellular. L-Asparagine exchange, no gene assigned.
- arsenite + arsenite -> in the extracellular. arsenite exchange, no gene assigned.
- L-Aspartate + L-Aspartate -> in the extracellular. L-Aspartate exchange, no gene assigned.
- (R)-3-Hydroxybutanoate + (R)-3-Hydroxybutanoate -> in the extracellular. (R)-3-Hydroxybutanoate exchange, no gene assigned.
- Biotin + Biotin -> in the extracellular. Biotin exchange, no gene assigned.
- Calcium + Calcium <-> in the extracellular. Calcium exchange, no gene assigned.
- Cobinamide + Cobinamide -> in the extracellular. Cobinamide exchange, no gene assigned.
- Cob(I)alamin + Cob(I)alamin -> in the extracellular. Cob(I)alamin exchange, no gene assigned.
- Cadmium + Cadmium -> in the extracellular. Cadmium exchange, no gene assigned.
- calcium-dependent antibiotics 2b + calcium-dependent antibiotics 2b -> in the extracellular. calcium-dependent antibiotics 2b exchange, no gene assigned.
- Cellobiose + Cellobiose -> in the extracellular. cellobiose exchange, no gene assigned.
- Choline + Choline -> in the extracellular. Choline exchange, no gene assigned.
- N,N'-diacetylchitobiose + N,N'-diacetylchitobiose -> in the extracellular. chitobiose exchange, no gene assigned.
- Citrate + Citrate -> in the extracellular. Citrate exchange, no gene assigned.
- Chloride + Chloride <-> in the extracellular. Chloride exchange, no gene assigned.
- CMP + CMP -> in the extracellular. CMP exchange, no gene assigned.
- CO2 + CO2 <-> in the extracellular. CO2 exchange, no gene assigned.
- Co2+ + Co2+ <-> in the extracellular. Co2+ exchange, no gene assigned.
- Coelichelin (unloaded) + Coelichelin (unloaded) -> in the extracellular. coelichelin exchange, no gene assigned.
- Cytosine + Cytosine -> in the extracellular. Cytosine exchange, no gene assigned.
- Cu+ + Cu+ -> in the extracellular. Cu+ exchange, no gene assigned.
- Cu2+ + Cu2+ <-> in the extracellular. Cu2+ exchange, no gene assigned.
- L-Cysteine + L-Cysteine -> in the extracellular. L-Cysteine exchange, no gene assigned.
- Cytidine + Cytidine -> in the extracellular. Cytidine exchange, no gene assigned.
- Deoxyadenosine + Deoxyadenosine -> in the extracellular. Deoxyadenosine exchange, no gene assigned.
- dAMP + dAMP -> in the extracellular. dAMP exchange, no gene assigned.
- dCMP + dCMP -> in the extracellular. dCMP exchange, no gene assigned.
- Deoxycytidine + Deoxycytidine -> in the extracellular. Deoxycytidine exchange, no gene assigned.
- Ferrioxamine B (unloaded) + Ferrioxamine B (unloaded) -> in the extracellular. desferrioxamine B exchange, no gene assigned.
- Ferrioxamine E (unloaded) + Ferrioxamine E (unloaded) -> in the extracellular. desferrioxamine E exchange, no gene assigned.
- dGMP + dGMP -> in the extracellular. dGMP exchange, no gene assigned.
- Deoxyguanosine + Deoxyguanosine -> in the extracellular. Deoxyguanosine exchange, no gene assigned.
- Dihydroxyacetone + Dihydroxyacetone -> in the extracellular. Dihydroxyacetone exchange, no gene assigned.
- dIMP + dIMP -> in the extracellular. dIMP exchange, no gene assigned.
- Deoxyinosine + Deoxyinosine -> in the extracellular. Deoxyinosine exchange, no gene assigned.
- Deoxyribose + Deoxyribose -> in the extracellular. Deoxyribose exchange, no gene assigned.
- dTMP + dTMP -> in the extracellular. dTMP exchange, no gene assigned.
- dUMP + dUMP -> in the extracellular. dUMP exchange, no gene assigned.
- Deoxyuridine + Deoxyuridine -> in the extracellular. Deoxyuridine exchange, no gene assigned.
- Epimelibiose + Epimelibiose -> in the extracellular. epimelibiose exchange, no gene assigned.
- Ethanolamine + Ethanolamine -> in the extracellular. Ethanolamine exchange, no gene assigned.
- Ethanol + Ethanol -> in the extracellular. Ethanol exchange, no gene assigned.
- Formaldehyde + Formaldehyde -> in the extracellular. Formaldehyde exchange, no gene assigned.
- Fe2+ + Fe2+ <-> in the extracellular. Fe2+ exchange, no gene assigned.
- Fe3+ + Fe3+ <-> in the extracellular. Fe3+ exchange, no gene assigned.
- Ferricoelichelin + Ferricoelichelin -> in the extracellular. ferricoelichelin exchange, no gene assigned.
- Ferrioxamine B + Ferrioxamine B -> in the extracellular. ferrioxamine B exchange, no gene assigned.
- Ferrioxamine E + Ferrioxamine E -> in the extracellular. ferrioxamine E exchange, no gene assigned.
- Formate + Formate -> in the extracellular. Formate exchange, no gene assigned.
- D-Fructose + D-Fructose -> in the extracellular. D-Fructose exchange, no gene assigned.
- Fumarate + Fumarate -> in the extracellular. Fumarate exchange, no gene assigned.
- sn-Glycero-3-phosphocholine + sn-Glycero-3-phosphocholine -> in the extracellular. sn-Glycero-3-phosphocholine exchange, no gene assigned.
- sn-Glycero-3-phosphoethanolamine + sn-Glycero-3-phosphoethanolamine -> in the extracellular. sn-Glycero-3-phosphoethanolamine exchange, no gene assigned.
- Glycerophosphoglycerol + Glycerophosphoglycerol -> in the extracellular. Glycerophosphoglycerol exchange, no gene assigned.
- sn-Glycero-3-phospho-1-inositol + sn-Glycero-3-phospho-1-inositol -> in the extracellular. sn-Glycero-3-phospho-1-inositol exchange, no gene assigned.
- Glycerophosphoserine + Glycerophosphoserine -> in the extracellular. Glycerophosphoserine exchange, no gene assigned.
- gamma-actinorhodin + gamma-actinorhodin -> in the extracellular. gamma-actinorhodin exchange, no gene assigned.
- D-Galactose + D-Galactose -> in the extracellular. D-Galactose exchange, no gene assigned.
- D-Galactonate + D-Galactonate -> in the extracellular. D-Galactonate exchange, no gene assigned.
- Galactosylglycerol + Galactosylglycerol -> in the extracellular. galactosylglycerol exchange, no gene assigned.
- D-Glucose + D-Glucose <-> in the extracellular. D-Glucose exchange, no gene assigned.
- D-Gluconate + D-Gluconate -> in the extracellular. D-Gluconate exchange, no gene assigned.
- D-Glucarate + D-Glucarate -> in the extracellular. D-Glucarate exchange, no gene assigned.
- L-Glutamine + L-Glutamine -> in the extracellular. L-Glutamine exchange, no gene assigned.
- L-Glutamate + L-Glutamate -> in the extracellular. L-Glutamate exchange, no gene assigned.
- Glycine + Glycine -> in the extracellular. Glycine exchange, no gene assigned.
- D-Glyceraldehyde + D-Glyceraldehyde -> in the extracellular. D-Glyceraldehyde exchange, no gene assigned.
- Glycine betaine + Glycine betaine -> in the extracellular. Glycine betaine exchange, no gene assigned.
- Glycerol + Glycerol -> in the extracellular. Glycerol exchange, no gene assigned.
- Glycerol 3-phosphate + Glycerol 3-phosphate -> in the extracellular. Glycerol 3-phosphate exchange, no gene assigned.
- Glycolate + Glycolate -> in the extracellular. Glycolate exchange, no gene assigned.
- (R)-Glycerate + (R)-Glycerate -> in the extracellular. (R)-Glycerate exchange, no gene assigned.
- GMP + GMP -> in the extracellular. GMP exchange, no gene assigned.
- Guanosine + Guanosine -> in the extracellular. Guanosine exchange, no gene assigned.
- Guanine + Guanine -> in the extracellular. Guanine exchange, no gene assigned.
- H+ + H+ <-> in the extracellular. H+ exchange, no gene assigned.
- H2O + H2O <-> in the extracellular. H2O exchange, no gene assigned.
- Hydrogen peroxide + Hydrogen peroxide -> in the extracellular. Hydrogen peroxide exchange, no gene assigned.
- Hydrogen sulfide + Hydrogen sulfide -> in the extracellular. Hydrogen sulfide exchange, no gene assigned.
- L-Histidine + L-Histidine -> in the extracellular. L-Histidine exchange, no gene assigned.
- L-Homoserine + L-Homoserine -> in the extracellular. L-Homoserine exchange, no gene assigned.
- L-Idonate + L-Idonate -> in the extracellular. L-Idonate exchange, no gene assigned.
- L-Isoleucine + L-Isoleucine -> in the extracellular. L-Isoleucine exchange, no gene assigned.
- IMP + IMP -> in the extracellular. IMP exchange, no gene assigned.
- Indole + Indole -> in the extracellular. Indole exchange, no gene assigned.
- myo-Inositol + myo-Inositol -> in the extracellular. myo-Inositol exchange, no gene assigned.
- Inosine + Inosine -> in the extracellular. Inosine exchange, no gene assigned.
- potassium + potassium <-> in the extracellular. K+ exchange, no gene assigned.
- D-Lactate + D-Lactate -> in the extracellular. D-lactate exchange, no gene assigned.
- L-Lactate + L-Lactate -> in the extracellular. L-Lactate exchange, no gene assigned.
- L-alanine-D-glutamate + L-alanine-D-glutamate -> in the extracellular. L-alanine-D-glutamate exchange, no gene assigned.
- Lactose + Lactose -> in the extracellular. Lactose exchange, no gene assigned.
- L-Leucine + L-Leucine -> in the extracellular. L-Leucine exchange, no gene assigned.
- Lipoate + Lipoate -> in the extracellular. Lipoate exchange, no gene assigned.
- L-Lysine + L-Lysine -> in the extracellular. L-Lysine exchange, no gene assigned.
- L-Lyxose + L-Lyxose -> in the extracellular. L-Lyxose exchange, no gene assigned.
- L-Malate + L-Malate -> in the extracellular. L-Malate exchange, no gene assigned.
- Maltose + Maltose -> in the extracellular. Maltose exchange, no gene assigned.
- Maltoheptaose + Maltoheptaose -> in the extracellular. Maltoheptaose exchange, no gene assigned.
- Maltohexaose + Maltohexaose -> in the extracellular. Maltohexaose exchange, no gene assigned.
- Maltopentaose + Maltopentaose -> in the extracellular. Maltopentaose exchange, no gene assigned.
- Maltotriose + Maltotriose -> in the extracellular. Maltotriose exchange, no gene assigned.
- Maltotetraose + Maltotetraose -> in the extracellular. Maltotetraose exchange, no gene assigned.
- D-Mannose + D-Mannose -> in the extracellular. D-Mannose exchange, no gene assigned.
- Melibiose + Melibiose -> in the extracellular. Melibiose exchange, no gene assigned.
- Melibiitol + Melibiitol -> in the extracellular. melibiitol exchange, no gene assigned.
- Methanol + Methanol -> in the extracellular. methanol exchange, no gene assigned.
- L-Methionine + L-Methionine -> in the extracellular. L-Methionine exchange, no gene assigned.
- magnesium + magnesium <-> in the extracellular. Mg exchange, no gene assigned.
- Mn2+ + Mn2+ <-> in the extracellular. Mn2+ exchange, no gene assigned.
- D-Mannitol + D-Mannitol -> in the extracellular. D-Mannitol exchange, no gene assigned.
- Molybdate + Molybdate <-> in the extracellular. Molybdate exchange, no gene assigned.
- Nitrous oxide + Nitrous oxide -> in the extracellular. Nitrous oxide exchange, no gene assigned.
- Sodium + Sodium <-> in the extracellular. Sodium exchange, no gene assigned.
- Nicotinate + Nicotinate -> in the extracellular. Nicotinate exchange, no gene assigned.
- Ammonium + Ammonium <-> in the extracellular. Ammonia exchange, no gene assigned.
- nickel + nickel <-> in the extracellular. Ni2+ exchange, no gene assigned.
- NMN + NMN -> in the extracellular. NMN exchange, no gene assigned.
- Nitric oxide + Nitric oxide -> in the extracellular. Nitric oxide exchange, no gene assigned.
- Nitrite + Nitrite -> in the extracellular. Nitrite exchange, no gene assigned.
- Nitrate + Nitrate -> in the extracellular. Nitrate exchange, no gene assigned.
- O2 + O2 <-> in the extracellular. O2 exchange, no gene assigned.
- Ornithine + Ornithine -> in the extracellular. Ornithine exchange, no gene assigned.
- Orotate + Orotate -> in the extracellular. Orotate exchange, no gene assigned.
- Phenylacetaldehyde + Phenylacetaldehyde -> in the extracellular. Phenylacetaldehyde exchange, no gene assigned.
- L-Phenylalanine + L-Phenylalanine -> in the extracellular. L-Phenylalanine exchange, no gene assigned.
- Phosphate + Phosphate <-> in the extracellular. Phosphate exchange, no gene assigned.
- (R)-Pantothenate + (R)-Pantothenate -> in the extracellular. (R)-Pantothenate exchange, no gene assigned.
- Propionate (n-C3:0) + Propionate (n-C3:0) -> in the extracellular. Propionate exchange, no gene assigned.
- L-Proline + L-Proline -> in the extracellular. L-Proline exchange, no gene assigned.
- Putrescine + Putrescine -> in the extracellular. Putrescine exchange, no gene assigned.
- Pyridoxamine + Pyridoxamine -> in the extracellular. Pyridoxamine exchange, no gene assigned.
- Pyridoxal + Pyridoxal -> in the extracellular. Pyridoxal exchange, no gene assigned.
- Pyridoxine + Pyridoxine -> in the extracellular. Pyridoxine exchange, no gene assigned.
- Pyruvate + Pyruvate -> in the extracellular. Pyruvate exchange, no gene assigned.
- Raffinose + Raffinose -> in the extracellular. raffinose exchange, no gene assigned.
- D-Ribose + D-Ribose -> in the extracellular. D-Ribose exchange, no gene assigned.
- L-Rhamnose + L-Rhamnose -> in the extracellular. L-Rhamnose exchange, no gene assigned.
- Salicin + Salicin -> in the extracellular. Salicin exchange, no gene assigned.
- D-Sorbitol + D-Sorbitol -> in the extracellular. D-Sorbitol exchange, no gene assigned.
- L-Serine + L-Serine -> in the extracellular. L-Serine exchange, no gene assigned.
- Shikimate + Shikimate -> in the extracellular. Shikimate exchange, no gene assigned.
- Sulfate + Sulfate <-> in the extracellular. Sulfate exchange, no gene assigned.
- Spermidine + Spermidine -> in the extracellular. Spermidine exchange, no gene assigned.
- Succinate + Succinate -> in the extracellular. Succinate exchange, no gene assigned.
- D-tartrate + D-tartrate -> in the extracellular. D-tartrate exchange, no gene assigned.
- Taurine + Taurine -> in the extracellular. Taurine exchange, no gene assigned.
- Thiamin + Thiamin -> in the extracellular. Thiamin exchange, no gene assigned.
- L-Threonine + L-Threonine -> in the extracellular. L-Threonine exchange, no gene assigned.
- Thymine + Thymine -> in the extracellular. Thymine exchange, no gene assigned.
- Thymidine + Thymidine -> in the extracellular. Thymidine exchange, no gene assigned.
- Trehalose + Trehalose -> in the extracellular. Trehalose exchange, no gene assigned.
- L-Tryptophan + L-Tryptophan -> in the extracellular. L-Tryptophan exchange, no gene assigned.
- tungstate + tungstate <-> in the extracellular. tungstate exchange, no gene assigned.
- L-Tyrosine + L-Tyrosine -> in the extracellular. L-Tyrosine exchange, no gene assigned.
- UMP + UMP -> in the extracellular. UMP exchange, no gene assigned.
- Uracil + Uracil -> in the extracellular. Uracil exchange, no gene assigned.
- Urea + Urea -> in the extracellular. Urea exchange, no gene assigned.
- Uridine + Uridine -> in the extracellular. Uridine exchange, no gene assigned.
- L-Valine + L-Valine -> in the extracellular. L-Valine exchange, no gene assigned.
- Vanillate + Vanillate -> in the extracellular. Vanillate exchange, no gene assigned.
- Xanthine + Xanthine -> in the extracellular. Xanthine exchange, no gene assigned.
- Xanthosine 5'-phosphate + Xanthosine 5'-phosphate -> in the extracellular. Xanthosine 5'-phosphate exchange, no gene assigned.
- Xanthosine + Xanthosine -> in the extracellular. Xanthosine exchange, no gene assigned.
- D-Xylose + D-Xylose -> in the extracellular. D-Xylose exchange, no gene assigned.
- Xylitol + Xylitol -> in the extracellular. Xylitol exchange, no gene assigned.
- Zinc + Zinc <-> in the extracellular. Zinc exchange, no gene assigned.